997890.6 (emmamglass/PATHGENN): Nicotinate and nicotinamide metabolism
Organism: Bacteroides uniformis CL03T12C37
15 reactions and 18 genes.
The model file names no subsystems; reactions are grouped by the subsystem or pathway that their identifiers have in BiGG, VMH, KEGG or MetaCyc, so a group may be only a fragment of its pathway.
Gene identifiers with a prefix, such as bun:Bun01g_07890, appear to be sequence matches in KEGG and can belong to other species.

reaction | equation | compartment | EC | gene rule | PMID
L-Aspartate Oxidase | O2 + L-Aspartate -> Iminoaspartate + H2O2 | cytosol | 1.4.3.16 | bun:Bun01g_07890 | -
Quinolinate Synthase | Glycerone-phosphate + Iminoaspartate -> Quinolinate + 2 H2O + Phosphate + H+ | cytosol | 2.5.1.72 | bun:Bun01g_08040 or saga:M5M_19155 | -
Rxnbwi-19.X | ATP + NAD <-> NADP + ADP + H+ | cytosol | 2.7.1.23 | bun:Bun01g_01000 | -
6-hydroxy-3-succinoylpyridine hydrolase | 4-(6-Hydroxypyridin-3-yl)-4-oxobutanoate + H2O <-> 4-Oxobutanoate + 2,5-Dihydroxypyridine | cytosol | 3.7.1.- | ppuh:B479_02405 | -
NAD diphosphatase | H2O + NAD -> AMP + 2 H+ + Nicotinamide ribonucleotide | cytosol | 3.6.1.22, 3.6.1.9 | bun:Bun01g_30410 or pmuc:ING2E5A_2393 | -
Nicotinamide ribonucleotide phosphohydrolase | Nicotinamide ribonucleotide + H2O <-> N-Ribosylnicotinamide + Phosphate | cytosol | 3.1.3.5 | bis:DXK01_008870 or sala:ESZ53_08050 or bun:Bun01g_02790 or bun:Bun01g_15380 or dun:FDZ78_08885 | -
N-Ribosylnicotinamide:orthophosphate ribosyltransferase | Phosphate + N-Ribosylnicotinamide <-> Nicotinamide + H+ + Ribose 1-phosphate | cytosol | 2.4.2.1 | bun:Bun01g_17730 | -
Nicotinate D-ribonucleoside:orthophosphate ribosyltransferase | Nicotinate D-ribonucleoside + Phosphate <-> H+ + Niacin + Ribose 1-phosphate | cytosol | 2.4.2.1 | bun:Bun01g_17730 | -
Nicotinate Phosphoribosyltransferase | PPi + Nicotinate ribonucleotide <-> PRPP + Niacin | cytosol | 2.4.2.11 | bun:Bun01g_25740 | -
Nicotinamide-D-ribonucleotide amidohydrolase | H2O + Nicotinamide ribonucleotide <-> NH3 + Nicotinate ribonucleotide | cytosol | 3.5.1.42 | bun:Bun01g_28420 | -
Nicotinate D-ribonucleotide phosphohydrolase | Nicotinate ribonucleotide + H2O -> Nicotinate D-ribonucleoside + Phosphate | cytosol | 3.1.3.5 | bis:DXK01_008870 or sala:ESZ53_08050 or bun:Bun01g_02790 or bun:Bun01g_15380 or dun:FDZ78_08885 | -
Atp:Nicotinamide-Nucleotide Adenylyltransferase, Nucleus | ATP + Nicotinate ribonucleotide -> Deamido-NAD + PPi | cytosol | 2.7.7.1, 2.7.7.18 | gdj:Gdia_1083 or bun:Bun01g_36960 | -
Deamino-NAD+ nucleotidohydrolase | H2O + Deamido-NAD <-> AMP + 2 H+ + Nicotinate ribonucleotide | cytosol | 3.6.1.22, 3.6.1.9 | bun:Bun01g_30410 or pmuc:ING2E5A_2393 | -
Nad(+) Synthase (Glutamine-Hydrolysing) | H2O + ATP + L-Glutamine + Deamido-NAD -> NAD + PPi + AMP + L-Glutamate + 2 H+ | cytosol | 6.3.5.1 | bun:Bun01g_21630 | -
Atp:Nicotinamide-Nucleotide Adenylyltransferase, Nucleus | ATP + Nicotinamide ribonucleotide <-> NAD + PPi | cytosol | 2.7.7.1, 2.7.7.18 | gdj:Gdia_1083 or bun:Bun01g_36960 | -

Genes: bun:Bun01g_07890, bis:DXK01_008870, sala:ESZ53_08050, bun:Bun01g_02790, bun:Bun01g_15380, dun:FDZ78_08885, bun:Bun01g_01000, bun:Bun01g_28420, ppuh:B479_02405, gdj:Gdia_1083, bun:Bun01g_36960, bun:Bun01g_30410, pmuc:ING2E5A_2393, bun:Bun01g_08040, saga:M5M_19155, bun:Bun01g_25740, bun:Bun01g_17730, bun:Bun01g_21630